De Novo Triacylglycerol Biosynthesis TG(16:0/20:3(8Z,11Z,14Z)/22:5(7Z,10Z,13Z,16Z,19Z)) (SMP0032809, PW033709)

Organism: Homo sapiens
Category: Metabolic

Summary
A triglyceride (TG, triacylglycerol, TAG, or triacylglyceride) is an ester derived from glycerol and three fatty acids. Triglycerides are the main constituents of body fat in humans and other animals, as well as vegetable fat. They are also present in the blood to enable the bidirectional transference of adipose fat and blood glucose from the liver, and are a major component of human skin oils. (Wikipedia) De novo biosynthesis of triglycerides is also known as the phosphatidic acid pathway, and it is mainly associated with the liver and adipose tissue. All membrane-localized enzymes are coloured dark green in the image. First, dihydroxyacetone phosphate (or glycerone phosphate) from glycolysis is used by the cytosolic enzyme glycerol-3-phosphate dehydrogenase [NAD(+)] to synthesize sn-glycerol 3-phosphate. Second, the mitochondrial outer membrane enzyme glycerol-3-phosphate acyltransferase esterifies an acyl-group to the sn-1 position of sn-glycerol 3-phosphate to form 1-acyl-sn-glycerol 3-phosphate (lysophosphatidic acid or LPA). The next three steps are localized to the endoplasmic reticulum membrane. The enzyme 1-acyl-sn-glycerol-3-phosphate acyltransferase converts LPA into phosphatidic acid (1,2-diacyl-sn-glycerol 3-phosphate) by esterifying an acyl-group to the sn-2 position of the glycerol backbone. Next, magnesium-dependent phosphatidate phosphatase catalyzes the conversion of phosphatidic acid into diacylglycerol. Last, the enzyme diacylglycerol O-acyltransferase synthesizes triacylglycerol from diacylglycerol and a fatty acyl-CoA.

Reactions
1. NADH + Dihydroxyacetone phosphate + Hydrogen Ion => NAD + Glycerol 3-phosphate; catalyst: Glycerol-3-phosphate dehydrogenase [NAD(+)], cytoplasmic (GPD1)
2. Palmityl-CoA + Glycerol 3-phosphate => Coenzyme A + LPA(16:0/0:0); catalyst: Glycerol-3-phosphate acyltransferase 1, mitochondrial (GPAM)
3. Dihomo-gamma-Linolenoyl-CoA + LPA(16:0/0:0) => Coenzyme A + PA(16:0/20:3(8Z,11Z,14Z)); catalyst: 1-acyl-sn-glycerol-3-phosphate acyltransferase alpha (AGPAT1)
4. Water + PA(16:0/20:3(8Z,11Z,14Z)) => DG(16:0/20:3(8Z,11Z,14Z)/0:0) + Phosphate; catalyst: Phosphatidate phosphatase LPIN1 (LPIN1)
5. Clupanodonoyl-CoA + DG(16:0/20:3(8Z,11Z,14Z)/0:0) => Coenzyme A + TG(16:0/20:3(8Z,11Z,14Z)/22:5(7Z,10Z,13Z,16Z,19Z)); catalyst: Diacylglycerol O-acyltransferase 1 (DGAT1)

Linked pathways
Glycolysis via Dihydroxyacetone phosphate

Proteins
Glycerol-3-phosphate acyltransferase 1, mitochondrial (GPAM, Q9HCL2); Glycerol-3-phosphate dehydrogenase [NAD(+)], cytoplasmic (GPD1, P21695); 1-acyl-sn-glycerol-3-phosphate acyltransferase alpha (AGPAT1, Q99943); Diacylglycerol O-acyltransferase 1 (DGAT1, O75907); Phosphatidate phosphatase LPIN1 (LPIN1, Q14693)

Metabolites
Clupanodonoyl-CoA; Coenzyme A; DG(16:0/20:3(8Z,11Z,14Z)/0:0); Dihomo-gamma-Linolenoyl-CoA; Dihydroxyacetone phosphate; Glycerol 3-phosphate; Hydrogen Ion; LPA(16:0/0:0); NAD; NADH; PA(16:0/20:3(8Z,11Z,14Z)); Palmityl-CoA; Phosphate; TG(16:0/20:3(8Z,11Z,14Z)/22:5(7Z,10Z,13Z,16Z,19Z)); Water

References
PMID 18238778, PMID 21873652, PMID 16214399, PMID 8944226, PMID 24549054, PMID 7772607, PMID 14702039, PMID 17974005